One subsystem of AGORA2 Bacillus thuringiensis serovar pakistani str T13001, a genome-scale metabolic model of Bacillus thuringiensis serovar pakistani str T13001, version 2.01: 21 reactions and 18 genes.

- 2 ATP + L-glutamine + H2O + Bicarbonate → 2 ADP + Carbamoyl phosphate + L-glutamate + 2 H+ + phosphate in the cytosol. Carbamoyl-Phosphate Synthase (Glutamine-Hydrolysing) (EC 6.3.5.5), encoded by 527027.3.1032_1.peg or 527027.3.1033_4.peg.
- L-aspartate + Carbamoyl phosphate → N-Carbamoyl-L-aspartate + H+ + phosphate in the cytosol. aspartate carbamoyltransferase (EC 2.1.3.2), encoded by 527027.3.1035_5.peg.
- (S)-dihydroorotate + H2O ⇌ N-Carbamoyl-L-aspartate + H+ in the cytosol. Dihydroorotase (EC 3.5.2.3), encoded by 527027.3.1034_6.peg.
- ATP + L-glutamine + H2O + UTP → ADP + CTP + L-glutamate + 2 H+ + phosphate in the cytosol. CTP Synthase (Glutamine) (EC 6.3.4.2), encoded by 527027.3.2701_19.peg.
- Orotate + 5-Phospho-alpha-D-ribose 1-diphosphate → Orotidine 5-phosphate + Diphosphate in the cytosol. Orotidine-5-phosphate pyrophosphate phosphoribosyltransferase (EC 2.4.2.10), encoded by 527027.3.1028_13.peg or 527027.3.3012_13.peg.
- H+ + Orotidine 5-phosphate → CO2 + UMP in the cytosol. Orotidine-5-Phosphate Decarboxylase (EC 4.1.1.23), encoded by 527027.3.1029_14.peg.
- ATP + Uridine → ADP + H+ + UMP in the cytosol. Uridine Kinase (ATP:Uridine) (EC 2.7.1.213, 2.7.1.48), encoded by BTHUR0005_RS21050 or (BTHUR0005_RS14380 or BTHUR0005_RS13720).
- Cytidine + dCTP → CMP + dCDP + H+ in the cytosol. cytidine kinase (dCTP:Cytidine) (EC 2.7.1.48), encoded by BTHUR0005_RS21050.
- Cytidine + dUTP → CMP + dUDP + H+ in the cytosol. cytidine kinase (dUTP:Cytidine) (EC 2.7.1.48), encoded by BTHUR0005_RS21050.
- Cytidine + dATP → CMP + dADP + H+ in the cytosol. cytidine kinase (dATP:Cytidine) (EC 2.7.1.48), encoded by BTHUR0005_RS21050.
- Cytidine + dGTP → CMP + dGDP + H+ in the cytosol. cytidine kinase (dGTP:Cytidine) (EC 2.7.1.48), encoded by BTHUR0005_RS21050.
- Cytidine + dTTP → CMP + dTDP + H+ in the cytosol. cytidine kinase (dTTP:Cytidine) (EC 2.7.1.48), encoded by BTHUR0005_RS21050.
- GTP + Uridine → GDP + H+ + UMP in the cytosol. uridine kinase (GTP:Uridine) (EC 2.7.1.48), encoded by BTHUR0005_RS21050 or (BTHUR0005_RS14380 or BTHUR0005_RS13720).
- ITP(3-) + Uridine → H+ + IDP(3-) + UMP in the cytosol. uridine kinase (ITP:Uridine) (EC 2.7.1.48), encoded by BTHUR0005_RS21050 or (BTHUR0005_RS13720 or BTHUR0005_RS14380).
- Uridine + UTP → H+ + UDP + UMP in the cytosol. uridine kinase (UTP:Uridine) (EC 2.7.1.48), encoded by BTHUR0005_RS21050.
- dCTP + Uridine → dCDP + H+ + UMP in the cytosol. uridine kinase (dCTP:Uridine) (EC 2.7.1.48), encoded by BTHUR0005_RS21050.
- dUTP + Uridine → dUDP + H+ + UMP in the cytosol. uridine kinase (dUTP:Uridine) (EC 2.7.1.48), encoded by BTHUR0005_RS21050.
- dATP + Uridine → dADP + H+ + UMP in the cytosol. uridine kinase (dATP:Uridine) (EC 2.7.1.48), encoded by BTHUR0005_RS21050.
- dGTP + Uridine → dGDP + H+ + UMP in the cytosol. uridine kinase (dGTP:Uridine) (EC 2.7.1.48), encoded by BTHUR0005_RS21050.
- dTTP + Uridine → dTDP + H+ + UMP in the cytosol. uridine kinase (dTTP:Uridine) (EC 2.7.1.48), encoded by BTHUR0005_RS21050.
- alpha-D-Ribose 5-phosphate + uracil ⇌ H2O + Pseudouridine 5-phosphate in the cytosol. yUMP synthetase (EC 4.2.1.70), encoded by (BTHUR0005_RS17855 and (BTHUR0005_RS21810 or BTHUR0005_RS00675 or BTHUR0005_RS02525)) or (BTHUR0005_RS18280 and BTHUR0005_RS07170 and BTHUR0005_RS22635 and unknown genes.

Subsystem: Pyrimidine synthesis